Pathway: Vitamin B6 metabolism - Brachyspira hyodysenteriae JR80
KEGG pathway bhyj00750
Organism: Brachyspira hyodysenteriae JR80 (Prokaryotes > Bacteria > Spirochaetota > Brachyspira)
Derived from the reference map by orthology, which does not show that the pathway is active here.
Only part of this genome's gene assignments is listed here.
Class: Metabolism > Metabolism of cofactors and vitamins

[Reactions]
O-Phospho-4-hydroxy-L-threonine => 4-Hydroxy-L-threonine. O-Phospho-4-hydroxy-L-threonine + H2O <=> 4-Hydroxy-L-threonine + Orthophosphate (R05086, EC 4.2.3.1). Catalysed by threonine synthase: thrC (JR80WH_000386).
